One subsystem of Lactobacillus plantarum strain B21 (Tjmoutinho/Lactobacillus), a genome-scale metabolic model of Lactiplantibacillus plantarum: 3 reactions and 7 genes.
The model file names no subsystems; reactions are grouped by the subsystem or pathway that their identifiers have in BiGG, VMH, KEGG or MetaCyc, so a group may be only a fragment of its pathway.

reaction | equation | compartment | EC | gene rule | PMID
ATP:acetate phosphotransferase | ATP + Acetate <=> ADP + Acetylphosphate | cytosol | 2.7.2.1, 2.7.2.15 | 1590_._144_._peg_._189 or 1590_._144_._peg_._1977 or 1590_._144_._peg_._279 | -
acetyl-CoA:phosphate acetyltransferase | Phosphate + Acetyl-CoA <=> CoA + Acetylphosphate | cytosol | 2.3.1.8 | 1590_._144_._peg_._676 | -
L-arginine:taurine amidinotransferase | L-Arginine + Taurine <=> Ornithine + Taurocyamine | cytosol | 2.1.4.1 | 1590_._144_._peg_._2274 or 1590_._144_._peg_._3051 or 1590_._144_._peg_._3115 | -

Subsystem: Taurine and hypotaurine metabolism